AGORA2 Ralstonia pickettii OR214: Galactose metabolism
Organism: Ralstonia pickettii OR214
8 reactions and 9 genes.

reaction | equation | compartment | EC | gene rule | PMID
GALCTND: galactonate dehydratase | D-Galactonate => 2-Dehydro-3-deoxy-D-galactonate + H2O | cytosol | 4.2.1.6 | OR214_RS17475 | -
DDGALK: 2-dehydro-3-deoxygalactonokinase | 2-Dehydro-3-deoxy-D-galactonate + ATP => 2-Dehydro-3-deoxy-D-galactonate 6-phosphate + ADP + H+ | cytosol | 2.7.1.58 | OR214_RS17515 | -
DDPGALA: 2-dehydro-3-deoxy-6-phosphogalactonate aldolase | 2-Dehydro-3-deoxy-D-galactonate 6-phosphate <=> Glyceraldehyde 3-phosphate + Pyruvate | cytosol | 4.1.2.21 | OR214_RS17480 | -
LACZ: b-galactosidase | H2O + Lactose => D-Galactose + D-glucose | cytosol | 3.2.1.23 | - | -
GALK: Galactokinase | ATP + D-Galactose => ADP + D-galactopyranose 1-phosphate + H+ | cytosol | 2.7.1.6 | - | -
UGLT: UDPglucose-Hexose-1-Phosphate Uridylyltransferase | D-galactopyranose 1-phosphate + UDPglucose <=> D-Glucose 1-phosphate + UDP-D-galactose(2-) | cytosol | 2.7.7.12 | - | -
GALU: UTP-Glucose-1-Phosphate Uridylyltransferase | D-Glucose 1-phosphate + H+ + UTP <=> Diphosphate + UDPglucose | cytosol | 2.7.7.9 | OR214_RS12635 or OR214_RS16445 | -
UDPG4E: UDPglucose 4-Epimerase | UDPglucose <=> UDP-D-galactose(2-) | cytosol | 5.1.3.2 | OR214_RS19880 or OR214_RS03640 or OR214_RS16735 or OR214_RS03170 | -